# Biosynthesis of secondary metabolites - Amycolatopsis mediterranei RB (part 1 of 3)
KEGG pathway amz01110
Organism: Amycolatopsis mediterranei RB (Prokaryotes > Bacteria > Actinomycetota > Amycolatopsis)
Derived from the reference map by orthology, which does not show that the pathway is active here.
Class: Pathway map

[Heme biosynthesis, plants and bacteria, glutamate => heme (module M00121, complete in this genome)]
1) L-Glutamate <=> L-Glutamyl-tRNA(Glu). tRNA(Glu) + L-Glutamate + ATP <=> L-Glutamyl-tRNA(Glu) + Diphosphate + AMP (R05578, EC 6.1.1.17). Catalysed by glutamyl-tRNA synthetase: gltX (B737_4087).
2) L-Glutamyl-tRNA(Glu) <=> (S)-4-Amino-5-oxopentanoate. L-Glutamyl-tRNA(Glu) + NADPH + H+ <=> (S)-4-Amino-5-oxopentanoate + tRNA(Glu) + NADP+ (R04109, EC 1.2.1.70). Catalysed by glutamyl-tRNA reductase: hemA (B737_0480).
3) (S)-4-Amino-5-oxopentanoate <=> 5-Aminolevulinate. 5-Aminolevulinate <=> (S)-4-Amino-5-oxopentanoate (R02272, EC 5.4.3.8). Catalysed by glutamate-1-semialdehyde 2,1-aminomutase: hemL (B737_0494), hemL (B737_0559).
4) 5-Aminolevulinate <=> Porphobilinogen. 2 5-Aminolevulinate <=> Porphobilinogen + 2 H2O (R00036, EC 4.2.1.24). Catalysed by porphobilinogen synthase: hemB (B737_0485).
5) Porphobilinogen <=> Hydroxymethylbilane. 4 Porphobilinogen + H2O <=> Hydroxymethylbilane + 4 Ammonia (R00084, EC 2.5.1.61). Catalysed by hydroxymethylbilane synthase: hemC (B737_0481).
6) Hydroxymethylbilane <=> Uroporphyrinogen III. Hydroxymethylbilane <=> Uroporphyrinogen III + H2O (R03165, EC 4.2.1.75). Catalysed by uroporphyrinogen-III synthase: hemD (B737_1120), hemD (B737_1125); uroporphyrinogen III methyltransferase / synthase: hemD (B737_0482).
7) Uroporphyrinogen III <=> Coproporphyrinogen III. Uroporphyrinogen III <=> Coproporphyrinogen III + 4 CO2 (R03197, EC 4.1.1.37). Catalysed by uroporphyrinogen decarboxylase: hemE (B737_2616).
8) Coproporphyrinogen III <=> Protoporphyrinogen IX. Coproporphyrinogen III + Oxygen <=> Protoporphyrinogen IX + 2 CO2 + 2 H2O (R03220, EC 1.3.3.3). Catalysed by coproporphyrinogen III oxidase: hemF (B737_2761).
9) Protoporphyrinogen IX <=> Protoporphyrin. Protoporphyrinogen IX + 3 Oxygen <=> Protoporphyrin + 3 Hydrogen peroxide (R03222, EC 1.3.3.4). Catalysed by protoporphyrinogen/coproporphyrinogen III oxidase: hemY (B737_2617). Alternatively: Protoporphyrinogen IX + 3 Quinone <=> Protoporphyrin + 3 Hydroquinone (R09489, EC 1.3.5.3). Catalysed by menaquinone-dependent protoporphyrinogen oxidase: hemG (B737_4107).
10) Protoporphyrin <=> Heme. Protoporphyrin + Fe2+ <=> Heme + 2 H+ (R00310, EC 4.98.1.1). Catalysed by protoporphyrin/coproporphyrin ferrochelatase: hemH (B737_4878).

[Valine/isoleucine biosynthesis, pyruvate => valine / 2-oxobutanoate => isoleucine (module M00019, complete in this genome)]
1) Pyruvate <=> (S)-2-Acetolactate. (S)-2-Acetolactate + CO2 <=> 2 Pyruvate (R00226, EC 2.2.1.6). Catalysed by acetolactate synthase I/II/III large subunit: ilvB (B737_0335), ilvB (B737_1674), ilvB (B737_2594), ilvB (B737_2987), ilvB (B737_7766); acetolactate synthase I/III small subunit: ilvH (B737_1675).
2) (S)-2-Acetolactate <=> 3-Hydroxy-3-methyl-2-oxobutanoic acid (R05071, EC 1.1.1.86). Catalysed by ketol-acid reductoisomerase: ilvC (B737_1676).
3) 3-Hydroxy-3-methyl-2-oxobutanoic acid <=> (R)-2,3-Dihydroxy-3-methylbutanoate. (R)-2,3-Dihydroxy-3-methylbutanoate + NADP+ <=> 3-Hydroxy-3-methyl-2-oxobutanoic acid + NADPH + H+ (R04440, EC 1.1.1.86). Catalysed by ketol-acid reductoisomerase: ilvC.
- Alternative to steps 2-3: (S)-2-Acetolactate => (R)-2,3-Dihydroxy-3-methylbutanoate. (R)-2,3-Dihydroxy-3-methylbutanoate + NADP+ <=> (S)-2-Acetolactate + NADPH + H+ (R04439, EC 1.1.1.86). Catalysed by ketol-acid reductoisomerase: ilvC.
4) (R)-2,3-Dihydroxy-3-methylbutanoate <=> 3-Methyl-2-oxobutanoic acid. (R)-2,3-Dihydroxy-3-methylbutanoate <=> 3-Methyl-2-oxobutanoic acid + H2O (R04441, EC 4.2.1.9). Catalysed by dihydroxy-acid dehydratase: ilvD (B737_1672), ilvD (B737_7390).
5) 3-Methyl-2-oxobutanoic acid <=> L-Valine. L-Valine + 2-Oxoglutarate <=> 3-Methyl-2-oxobutanoic acid + L-Glutamate (R01214, EC 2.6.1.42). Catalysed by branched-chain amino acid aminotransferase: ilvE (B737_2160), ilvE (B737_4696).
6) New starting compound: 2-Oxobutanoate <=> (S)-2-Aceto-2-hydroxybutanoate. Pyruvate + 2-Oxobutanoate <=> (S)-2-Aceto-2-hydroxybutanoate + CO2 (R08648, EC 2.2.1.6). Catalysed by acetolactate synthase I/II/III large subunit: ilvB; acetolactate synthase I/III small subunit: ilvH.
7) (S)-2-Aceto-2-hydroxybutanoate <=> (R)-3-Hydroxy-3-methyl-2-oxopentanoate (R05069, EC 1.1.1.86). Catalysed by ketol-acid reductoisomerase: ilvC.
8) (R)-3-Hydroxy-3-methyl-2-oxopentanoate <=> (R)-2,3-Dihydroxy-3-methylpentanoate. (R)-2,3-Dihydroxy-3-methylpentanoate + NADP+ <=> (R)-3-Hydroxy-3-methyl-2-oxopentanoate + NADPH + H+ (R05068, EC 1.1.1.86). Catalysed by ketol-acid reductoisomerase: ilvC.
9) (R)-2,3-Dihydroxy-3-methylpentanoate <=> (S)-3-Methyl-2-oxopentanoic acid. (R)-2,3-Dihydroxy-3-methylpentanoate <=> (S)-3-Methyl-2-oxopentanoic acid + H2O (R05070, EC 4.2.1.9). Catalysed by dihydroxy-acid dehydratase: ilvD.
10) (S)-3-Methyl-2-oxopentanoic acid <=> L-Isoleucine. L-Isoleucine + 2-Oxoglutarate <=> (S)-3-Methyl-2-oxopentanoic acid + L-Glutamate (R02199, EC 2.6.1.42). Catalysed by branched-chain amino acid aminotransferase: ilvE.

[Histidine biosynthesis, PRPP => histidine (module M00026, complete in this genome)]
1) 5-Phospho-alpha-D-ribose 1-diphosphate <=> 1-(5-Phospho-D-ribosyl)-ATP. 1-(5-Phospho-D-ribosyl)-ATP + Diphosphate <=> ATP + 5-Phospho-alpha-D-ribose 1-diphosphate (R01071, EC 2.4.2.17). Catalysed by ATP phosphoribosyltransferase: hisG (B737_4855).
2) 1-(5-Phospho-D-ribosyl)-ATP <=> Phosphoribosyl-AMP. 1-(5-Phospho-D-ribosyl)-ATP + H2O <=> Phosphoribosyl-AMP + Diphosphate (R04035, EC 3.6.1.31). Catalysed by phosphoribosyl-ATP pyrophosphohydrolase: hisE (B737_4856).
3) Phosphoribosyl-AMP <=> 5-(5-Phospho-D-ribosylaminoformimino)-1-(5-phosphoribosyl)-imidazole-4-carboxamide. Phosphoribosyl-AMP + H2O <=> 5-(5-Phospho-D-ribosylaminoformimino)-1-(5-phosphoribosyl)-imidazole-4-carboxamide (R04037, EC 3.5.4.19). Catalysed by phosphoribosyl-AMP cyclohydrolase: hisI (B737_2259).
4) 5-(5-Phospho-D-ribosylaminoformimino)-1-(5-phosphoribosyl)-imidazole-4-carboxamide <=> N-(5'-Phospho-D-1'-ribulosylformimino)-5-amino-1-(5''-phospho-D-ribosyl)-4-imidazolecarboxamide (R04640, EC 5.3.1.16). Catalysed by phosphoribosyl isomerase A: hisA (B737_2246).
5) N-(5'-Phospho-D-1'-ribulosylformimino)-5-amino-1-(5''-phospho-D-ribosyl)-4-imidazolecarboxamide <=> D-erythro-1-(Imidazol-4-yl)glycerol 3-phosphate. N-(5'-Phospho-D-1'-ribulosylformimino)-5-amino-1-(5''-phospho-D-ribosyl)-4-imidazolecarboxamide + L-Glutamine <=> D-erythro-1-(Imidazol-4-yl)glycerol 3-phosphate + 1-(5'-Phosphoribosyl)-5-amino-4-imidazolecarboxamide + L-Glutamate (R04558, EC 4.3.2.10). Catalysed by imidazole glycerol-phosphate synthase subunit HisF: hisF (B737_2257); imidazole glycerol-phosphate synthase subunit HisH: hisH (B737_2244).
6) D-erythro-1-(Imidazol-4-yl)glycerol 3-phosphate <=> 3-(Imidazol-4-yl)-2-oxopropyl phosphate. D-erythro-1-(Imidazol-4-yl)glycerol 3-phosphate <=> 3-(Imidazol-4-yl)-2-oxopropyl phosphate + H2O (R03457, EC 4.2.1.19). Catalysed by imidazoleglycerol-phosphate dehydratase: hisB (B737_2231).
7) 3-(Imidazol-4-yl)-2-oxopropyl phosphate <=> L-Histidinol phosphate. L-Histidinol phosphate + 2-Oxoglutarate <=> 3-(Imidazol-4-yl)-2-oxopropyl phosphate + L-Glutamate (R03243, EC 2.6.1.9). Catalysed by histidinol-phosphate aminotransferase: hisC (B737_0268), hisC (B737_2229), hisC (B737_6943).
8) L-Histidinol phosphate <=> L-Histidinol. L-Histidinol phosphate + H2O <=> L-Histidinol + Orthophosphate (R03013, EC 3.1.3.15). Catalysed by histidinol-phosphatase (PHP family): B737_4556; histidinol-phosphatase: suhB (B737_0976).
9) L-Histidinol <=> L-Histidinal. L-Histidinol + NAD+ <=> L-Histidinal + NADH + H+ (R03012, EC 1.1.1.23). Catalysed by histidinol dehydrogenase: hisD (B737_2228).
10) L-Histidinal <=> L-Histidine. L-Histidinal + H2O + NAD+ <=> L-Histidine + NADH + H+ (R01163, EC 1.1.1.23). Catalysed by histidinol dehydrogenase: hisD.

[C5 isoprenoid biosynthesis, non-mevalonate pathway (module M00096, complete in this genome)]
1) D-Glyceraldehyde 3-phosphate + Pyruvate <=> 1-Deoxy-D-xylulose 5-phosphate. Pyruvate + D-Glyceraldehyde 3-phosphate <=> 1-Deoxy-D-xylulose 5-phosphate + CO2 (R05636, EC 2.2.1.7). Catalysed by 1-deoxy-D-xylulose-5-phosphate synthase: dxs (B737_2591).
2) 1-Deoxy-D-xylulose 5-phosphate <=> 2-C-Methyl-D-erythritol 4-phosphate. 2-C-Methyl-D-erythritol 4-phosphate + NADP+ <=> 1-Deoxy-D-xylulose 5-phosphate + NADPH + H+ (R05688, EC 1.1.1.267). Catalysed by 1-deoxy-D-xylulose-5-phosphate reductoisomerase: dxr (B737_2021).
3) 2-C-Methyl-D-erythritol 4-phosphate <=> 4-(Cytidine 5'-diphospho)-2-C-methyl-D-erythritol. 2-C-Methyl-D-erythritol 4-phosphate + CTP <=> 4-(Cytidine 5'-diphospho)-2-C-methyl-D-erythritol + Diphosphate (R05633, EC 2.7.7.60). Catalysed by 2-C-methyl-D-erythritol 4-phosphate cytidylyltransferase: ispD (B737_2163), ispD (B737_8549).
4) 4-(Cytidine 5'-diphospho)-2-C-methyl-D-erythritol <=> 2-Phospho-4-(cytidine 5'-diphospho)-2-C-methyl-D-erythritol. 4-(Cytidine 5'-diphospho)-2-C-methyl-D-erythritol + ATP <=> 2-Phospho-4-(cytidine 5'-diphospho)-2-C-methyl-D-erythritol + ADP (R05634, EC 2.7.1.148). Catalysed by 4-diphosphocytidyl-2-C-methyl-D-erythritol kinase: ispE (B737_8120).
5) 2-Phospho-4-(cytidine 5'-diphospho)-2-C-methyl-D-erythritol <=> 2-C-Methyl-D-erythritol 2,4-cyclodiphosphate. 2-Phospho-4-(cytidine 5'-diphospho)-2-C-methyl-D-erythritol <=> 2-C-Methyl-D-erythritol 2,4-cyclodiphosphate + CMP (R05637, EC 4.6.1.12). Catalysed by 2-C-methyl-D-erythritol 2,4-cyclodiphosphate synthase: ispF (B737_8550).
6) 2-C-Methyl-D-erythritol 2,4-cyclodiphosphate <=> 1-Hydroxy-2-methyl-2-butenyl 4-diphosphate. 2-C-Methyl-D-erythritol 2,4-cyclodiphosphate + 2 Reduced ferredoxin <=> 1-Hydroxy-2-methyl-2-butenyl 4-diphosphate + H2O + 2 Oxidized ferredoxin (R08689, EC 1.17.7.1). Catalysed by (E)-4-hydroxy-3-methylbut-2-enyl-diphosphate synthase: gcpE (B737_2023). Alternatively: 1-Hydroxy-2-methyl-2-butenyl 4-diphosphate + H2O + Oxidized flavodoxin <=> 2-C-Methyl-D-erythritol 2,4-cyclodiphosphate + Reduced flavodoxin (R10859, EC 1.17.7.3). Catalysed by (E)-4-hydroxy-3-methylbut-2-enyl-diphosphate synthase: gcpE.
7) 1-Hydroxy-2-methyl-2-butenyl 4-diphosphate <=> Isopentenyl diphosphate. 1-Hydroxy-2-methyl-2-butenyl 4-diphosphate + 2 Reduced ferredoxin + 2 H+ <=> Isopentenyl diphosphate + 2 Oxidized ferredoxin + H2O (R05884, EC 1.17.7.4). Catalysed by 4-hydroxy-3-methylbut-2-en-1-yl diphosphate reductase: lytB (B737_7934).
8) Isopentenyl diphosphate <=> Dimethylallyl diphosphate (R01123, EC 5.3.3.2). Catalysed by isopentenyl-diphosphate Delta-isomerase: idi (B737_8863).

[Siroheme biosynthesis, glutamyl-tRNA => siroheme (module M00846, complete in this genome)]
1) L-Glutamyl-tRNA(Glu) <=> (S)-4-Amino-5-oxopentanoate. Reaction R04109 (hemA), as in step 2 of module M00121.
2) (S)-4-Amino-5-oxopentanoate <=> 5-Aminolevulinate. Reaction R02272 (hemL), as in step 3 of module M00121.
3) 5-Aminolevulinate <=> Porphobilinogen. Reaction R00036 (hemB), as in step 4 of module M00121.
4) Porphobilinogen <=> Hydroxymethylbilane. Reaction R00084 (hemC), as in step 5 of module M00121.
5) Hydroxymethylbilane <=> Uroporphyrinogen III. Reaction R03165 (hemD), as in step 6 of module M00121.
6) Uroporphyrinogen III <=> Precorrin 2. 2 S-Adenosyl-L-methionine + Uroporphyrinogen III <=> 2 S-Adenosyl-L-homocysteine + Precorrin 2 (R03194, EC 2.1.1.107). Catalysed by uroporphyrin-III C-methyltransferase / precorrin-2 dehydrogenase / sirohydrochlorin ferrochelatase: cysG (B737_4940); uroporphyrinogen III methyltransferase / synthase: hemD.
7) Precorrin 2 <=> Sirohydrochlorin. Precorrin 2 + NAD+ <=> Sirohydrochlorin + NADH + H+ (R03947, EC 1.3.1.76). Catalysed by uroporphyrin-III C-methyltransferase / precorrin-2 dehydrogenase / sirohydrochlorin ferrochelatase: cysG.
8) Sirohydrochlorin <=> Siroheme. Siroheme + 2 H+ <=> Fe2+ + Sirohydrochlorin (R02864, EC 4.99.1.4). Catalysed by uroporphyrin-III C-methyltransferase / precorrin-2 dehydrogenase / sirohydrochlorin ferrochelatase: cysG.

[Glyoxylate cycle (module M00012, complete in this genome)]
1) Acetyl-CoA + Oxaloacetate <=> Citrate. Citrate + CoA <=> Acetyl-CoA + H2O + Oxaloacetate (R00351, EC 2.3.3.1). Catalysed by citrate synthase: gltA (B737_4794), gltA (B737_8298), gltA (B737_8323).
2) Citrate <=> cis-Aconitate. Citrate <=> cis-Aconitate + H2O (R01325, EC 4.2.1.3). Catalysed by aconitate hydratase A / 2-methylisocitrate dehydratase: acnA (B737_4896).
3) cis-Aconitate <=> Isocitrate. Isocitrate <=> cis-Aconitate + H2O (R01900, EC 4.2.1.3). Catalysed by aconitate hydratase A / 2-methylisocitrate dehydratase: acnA.
4) Isocitrate <=> Glyoxylate. Isocitrate <=> Succinate + Glyoxylate (R00479, EC 4.1.3.1). Catalysed by isocitrate/methylisocitrate lyase: aceA (B737_1628).
5) Acetyl-CoA + Glyoxylate <=> (S)-Malate. (S)-Malate + CoA <=> Acetyl-CoA + H2O + Glyoxylate (R00472, EC 2.3.3.9). Catalysed by malate synthase: aceB (B737_1629), aceB (B737_1897).
6) (S)-Malate <=> Oxaloacetate. (S)-Malate + NAD+ <=> Oxaloacetate + NADH + H+ (R00342, EC 1.1.1.37). Catalysed by malate dehydrogenase: mdh (B737_4584).

[Threonine biosynthesis, aspartate => homoserine => threonine (module M00018, complete in this genome)]
1) L-Aspartate <=> 4-Phospho-L-aspartate. ATP + L-Aspartate <=> ADP + 4-Phospho-L-aspartate (R00480, EC 2.7.2.4). Catalysed by aspartate kinase: lysC (B737_8749).
2) 4-Phospho-L-aspartate <=> L-Aspartate 4-semialdehyde. L-Aspartate 4-semialdehyde + Orthophosphate + NADP+ <=> 4-Phospho-L-aspartate + NADPH + H+ (R02291, EC 1.2.1.11). Catalysed by aspartate-semialdehyde dehydrogenase: asd (B737_8748).
3) L-Aspartate 4-semialdehyde <=> L-Homoserine. L-Homoserine + NAD+ <=> L-Aspartate 4-semialdehyde + NADH + H+ (R01773, EC 1.1.1.3). Catalysed by homoserine dehydrogenase: thrA (B737_7678). Alternatively: L-Homoserine + NADP+ <=> L-Aspartate 4-semialdehyde + NADPH + H+ (R01775, EC 1.1.1.3). Catalysed by homoserine dehydrogenase: thrA.
4) L-Homoserine <=> O-Phospho-L-homoserine. ATP + L-Homoserine <=> ADP + O-Phospho-L-homoserine (R01771, EC 2.7.1.39). Catalysed by homoserine kinase: thrB (B737_7676).
5) O-Phospho-L-homoserine <=> L-Threonine. O-Phospho-L-homoserine + H2O <=> L-Threonine + Orthophosphate (R01466, EC 4.2.3.1). Catalysed by threonine synthase: thrC (B737_2008), thrC (B737_4548), thrC (B737_6588), thrC (B737_7677).

[Lycopene biosynthesis, geranylgeranyl-PP => lycopene (module M00097, complete in this genome)]
1) Geranylgeranyl diphosphate <=> Prephytoene diphosphate. 2 Geranylgeranyl diphosphate <=> Diphosphate + Prephytoene diphosphate (R02065, EC 2.5.1.32). Catalysed by 15-cis-phytoene synthase: crtB (B737_2297), crtB (B737_4026).
2) Prephytoene diphosphate <=> 15-cis-Phytoene. Prephytoene diphosphate <=> Diphosphate + 15-cis-Phytoene (R04218, EC 2.5.1.32). Catalysed by 15-cis-phytoene synthase: crtB.
3) 15-cis-Phytoene <=> 15,9'-dicis-Phytofluene. Reaction R09653. No gene is listed for this step.
4) 15,9'-dicis-Phytofluene <=> 9,15,9'-tricis-zeta-Carotene. Reaction R09654. No gene is listed for this step.
5) 9,15,9'-tricis-zeta-Carotene <=> 9,9'-dicis-zeta-Carotene. Reaction R09655. No gene is listed for this step.
6) 9,9'-dicis-zeta-Carotene <=> 7,9,9'-tricis-Neurosporene. Reaction R09656. No gene is listed for this step.
7) 7,9,9'-tricis-Neurosporene <=> 7,9,7',9'-tetracis-Lycopene. Reaction R09658. No gene is listed for this step.
8) 7,9,7',9'-tetracis-Lycopene <=> Lycopene. Reaction R07512. No gene is listed for this step.
9) From the product of step 2: 15-cis-Phytoene <=> all-trans-Phytofluene. 15-cis-Phytoene + Acceptor <=> all-trans-Phytofluene + Reduced acceptor (R09692, EC 1.3.99.28, 1.3.99.29, 1.3.99.31). Catalysed by phytoene desaturase: crtI (B737_2298), crtI (B737_4027).
10) all-trans-Phytofluene <=> all-trans-zeta-Carotene. all-trans-Phytofluene + Acceptor <=> all-trans-zeta-Carotene + Reduced acceptor (R04787, EC 1.3.99.28, 1.3.99.29, 1.3.99.31). Catalysed by phytoene desaturase: crtI.
11) all-trans-zeta-Carotene <=> all-trans-Neurosporene. all-trans-zeta-Carotene + Reduced acceptor + Oxygen <=> all-trans-Neurosporene + 2 H2O + Acceptor (R04798, EC 1.3.99.26, 1.3.99.28, 1.3.99.31). Catalysed by phytoene desaturase: crtI.
12) all-trans-Neurosporene <=> Lycopene. all-trans-Neurosporene + Reduced acceptor + Oxygen <=> Lycopene + Acceptor + 2 H2O (R04800, EC 1.3.99.26, 1.3.99.31). Catalysed by phytoene desaturase: crtI.

[Ornithine-ammonia cycle (module M00978, complete in this genome)]
1) Ammonia <=> L-Glutamine. ATP + L-Glutamate + Ammonia <=> ADP + Orthophosphate + L-Glutamine (R00253, EC 6.3.1.2). Catalysed by glutamine synthetase: glnA2 (B737_1214), glnA (B737_1223), glnA41 (B737_1795), glnA31 (B737_2275), glnA32 (B737_2561), glnA42 (B737_2668).
2) L-Glutamine <=> Carbamoyl phosphate. 2 ATP + L-Glutamine + HCO3- + H2O <=> 2 ADP + Orthophosphate + L-Glutamate + Carbamoyl phosphate (R00575, EC 6.3.5.5). Catalysed by carbamoyl-phosphate synthase large subunit: carB (B737_2725); carbamoyl-phosphate synthase small subunit: carA (B737_2722).
3) Carbamoyl phosphate <=> L-Citrulline. Carbamoyl phosphate + L-Ornithine <=> Orthophosphate + L-Citrulline (R01398, EC 2.1.3.3). Catalysed by ornithine carbamoyltransferase: argF (B737_5956).
4) L-Citrulline <=> N-(L-Arginino)succinate. ATP + L-Citrulline + L-Aspartate <=> AMP + Diphosphate + N-(L-Arginino)succinate (R01954, EC 6.3.4.5). Catalysed by argininosuccinate synthase: argG (B737_4363).
5) N-(L-Arginino)succinate <=> L-Arginine. N-(L-Arginino)succinate <=> Fumarate + L-Arginine (R01086, EC 4.3.2.1). Catalysed by argininosuccinate lyase: argH (B737_4702), argH (B737_5952).
6) L-Arginine <=> CO2 + Ammonia. L-Arginine + 2 H2O <=> L-Ornithine + CO2 + 2 Ammonia (R13308, EC 3.5.3.27). Catalysed by arginine dihydrolase: B737_0543, B737_3598.

[Pantothenate biosynthesis, valine/L-aspartate => pantothenate (module M00119, complete in this genome)]
1) L-Valine <=> 3-Methyl-2-oxobutanoic acid. Reaction R01214 (ilvE), as in step 5 of module M00019.
2) 3-Methyl-2-oxobutanoic acid <=> 2-Dehydropantoate. 5,10-Methylenetetrahydrofolate + 3-Methyl-2-oxobutanoic acid + H2O <=> Tetrahydrofolate + 2-Dehydropantoate (R01226, EC 2.1.2.11). Catalysed by 3-methyl-2-oxobutanoate hydroxymethyltransferase: panB (B737_1203).
3) 2-Dehydropantoate <=> (R)-Pantoate. (R)-Pantoate + NADP+ <=> 2-Dehydropantoate + NADPH + H+ (R02472, EC 1.1.1.169). Catalysed by 2-dehydropantoate 2-reductase: apbA (B737_4521), B737_6346, apbA (B737_7159).
4) New starting compound: L-Aspartate <=> beta-Alanine. L-Aspartate <=> beta-Alanine + CO2 (R00489, EC 4.1.1.11, 4.1.1.15). Catalysed by aspartate 1-decarboxylase: panD (B737_4973), panD (B737_8605); glutamate decarboxylase: gadB (B737_8735).
5) (R)-Pantoate + beta-Alanine <=> Pantothenate. ATP + (R)-Pantoate + beta-Alanine <=> AMP + Diphosphate + Pantothenate (R02473, EC 6.3.2.1). Catalysed by pantoate--beta-alanine ligase: panC (B737_8606).

[Leucine biosynthesis, 2-oxoisovalerate => 2-oxoisocaproate (module M00432, complete in this genome)]
1) 3-Methyl-2-oxobutanoic acid + Acetyl-CoA <=> alpha-Isopropylmalate. alpha-Isopropylmalate + CoA <=> Acetyl-CoA + 3-Methyl-2-oxobutanoic acid + H2O (R01213, EC 2.3.3.13). Catalysed by 2-isopropylmalate synthase: leuA (B737_1686), leuA (B737_8752).
2) alpha-Isopropylmalate <=> (2R,3S)-3-Isopropylmalate. alpha-Isopropylmalate <=> 2-Isopropylmaleate + H2O (R03968, EC 4.2.1.33). Catalysed by 3-isopropylmalate/(R)-2-methylmalate dehydratase large subunit: leuC (B737_1711); 3-isopropylmalate/(R)-2-methylmalate dehydratase small subunit: leuD (B737_1712). Then: (2R,3S)-3-Isopropylmalate <=> 2-Isopropylmaleate + H2O (R04001, EC 4.2.1.33). Catalysed by 3-isopropylmalate/(R)-2-methylmalate dehydratase large subunit: leuC; 3-isopropylmalate/(R)-2-methylmalate dehydratase small subunit: leuD.
3) (2R,3S)-3-Isopropylmalate => 4-Methyl-2-oxopentanoate. (2R,3S)-3-Isopropylmalate + NAD+ <=> (2S)-2-Isopropyl-3-oxosuccinate + NADH + H+ (R04426, EC 1.1.1.85). Catalysed by 3-isopropylmalate dehydrogenase: leuB (B737_1685). Then: 4-Methyl-2-oxopentanoate + CO2 <=> (2S)-2-Isopropyl-3-oxosuccinate (R01652). Non-enzymatic.

[dTDP-L-Rha biosynthesis, Glc-1P => dTDP-L-Rha (module M00793, complete in this genome)]
1) D-Glucose 1-phosphate <=> dTDP-glucose. dTTP + D-Glucose 1-phosphate <=> Diphosphate + dTDP-glucose (R02328, EC 2.7.7.24). Catalysed by glucose-1-phosphate thymidylyltransferase: rfbA (B737_0574), rfbA (B737_5328).
2) dTDP-glucose <=> dTDP-4-oxo-6-deoxy-D-glucose. dTDP-glucose <=> dTDP-4-oxo-6-deoxy-D-glucose + H2O (R06513, EC 4.2.1.46). Catalysed by dTDP-glucose 4,6-dehydratase: rfbB (B737_1004), rfbB (B737_4224).
3) dTDP-4-oxo-6-deoxy-D-glucose <=> dTDP-4-dehydro-beta-L-rhamnose (R06514, EC 5.1.3.13). Catalysed by dTDP-4-dehydrorhamnose 3,5-epimerase: rfbC (B737_0560).
4) dTDP-4-dehydro-beta-L-rhamnose <=> dTDP-L-rhamnose. dTDP-L-rhamnose + NADP+ <=> dTDP-4-dehydro-beta-L-rhamnose + NADPH + H+ (R02777, EC 1.1.1.133). Catalysed by dTDP-4-dehydrorhamnose reductase: rfbD (B737_1006).

[C10-C20 isoprenoid biosynthesis, bacteria (module M00364, complete in this genome)]
1) Dimethylallyl diphosphate + Isopentenyl diphosphate <=> Geranyl diphosphate. Dimethylallyl diphosphate + Isopentenyl diphosphate <=> Diphosphate + Geranyl diphosphate (R01658, EC 2.5.1.1). Catalysed by geranylgeranyl diphosphate synthase, type I: B737_1509, B737_2299, B737_4028.
2) Geranyl diphosphate + Isopentenyl diphosphate <=> trans,trans-Farnesyl diphosphate. Geranyl diphosphate + Isopentenyl diphosphate <=> Diphosphate + trans,trans-Farnesyl diphosphate (R02003, EC 2.5.1.10). Catalysed by geranylgeranyl diphosphate synthase, type I: B737_1509, B737_2299, B737_4028.
3) trans,trans-Farnesyl diphosphate + Isopentenyl diphosphate <=> Geranylgeranyl diphosphate. trans,trans-Farnesyl diphosphate + Isopentenyl diphosphate <=> Diphosphate + Geranylgeranyl diphosphate (R02061, EC 2.5.1.29). Catalysed by geranylgeranyl diphosphate synthase, type I: B737_1509, B737_2299, B737_4028.

[Lysine biosynthesis, DAP aminotransferase pathway, aspartate => lysine (module M00527, partly present)]
1) L-Aspartate <=> 4-Phospho-L-aspartate. Reaction R00480 (lysC), as in step 1 of module M00018.
2) 4-Phospho-L-aspartate <=> L-Aspartate 4-semialdehyde. Reaction R02291 (asd), as in step 2 of module M00018.
3) L-Aspartate 4-semialdehyde <=> (2S,4S)-4-Hydroxy-2,3,4,5-tetrahydrodipicolinate. L-Aspartate 4-semialdehyde + Pyruvate <=> (2S,4S)-4-Hydroxy-2,3,4,5-tetrahydrodipicolinate + H2O (R10147, EC 4.3.3.7). Catalysed by 4-hydroxy-tetrahydrodipicolinate synthase: dapA (B737_6209), dapA (B737_7318), dapA (B737_8840).
4) (2S,4S)-4-Hydroxy-2,3,4,5-tetrahydrodipicolinate <=> 2,3,4,5-Tetrahydrodipicolinate. 2,3,4,5-Tetrahydrodipicolinate + NAD+ + H2O <=> (2S,4S)-4-Hydroxy-2,3,4,5-tetrahydrodipicolinate + NADH + H+ (R04198, EC 1.17.1.8). Catalysed by 4-hydroxy-tetrahydrodipicolinate reductase: dapB (B737_6225). Alternatively: 2,3,4,5-Tetrahydrodipicolinate + NADP+ + H2O <=> (2S,4S)-4-Hydroxy-2,3,4,5-tetrahydrodipicolinate + NADPH + H+ (R04199, EC 1.17.1.8). Catalysed by 4-hydroxy-tetrahydrodipicolinate reductase: dapB.
5) 2,3,4,5-Tetrahydrodipicolinate <=> LL-2,6-Diaminoheptanedioate. Reaction R07613. No gene is listed for this step.
6) LL-2,6-Diaminoheptanedioate <=> meso-2,6-Diaminoheptanedioate (R02735, EC 5.1.1.7). Catalysed by diaminopimelate epimerase: dapF (B737_2359).
7) meso-2,6-Diaminoheptanedioate <=> L-Lysine. meso-2,6-Diaminoheptanedioate <=> L-Lysine + CO2 (R00451, EC 4.1.1.20). Catalysed by diaminopimelate decarboxylase: lysA (B737_3588), lysA (B737_3975), lysA (B737_5164), lysA (B737_7679), lysA (B737_8843).

[Menaquinone biosynthesis, chorismate (+ polyprenyl-PP) => menaquinol (module M00116, partly present)]
1) Chorismate <=> Isochorismate (R01717, EC 5.4.4.2). Catalysed by isochorismate synthase: entC (B737_8275).
2) Isochorismate <=> 2-Succinyl-5-enolpyruvyl-6-hydroxy-3-cyclohexene-1-carboxylate. Isochorismate + 2-Oxoglutarate <=> 2-Succinyl-5-enolpyruvyl-6-hydroxy-3-cyclohexene-1-carboxylate + CO2 (R08165, EC 2.2.1.9). Catalysed by 2-succinyl-5-enolpyruvyl-6-hydroxy-3-cyclohexene-1-carboxylate synthase: menD (B737_0509).
3) 2-Succinyl-5-enolpyruvyl-6-hydroxy-3-cyclohexene-1-carboxylate <=> (1R,6R)-6-Hydroxy-2-succinylcyclohexa-2,4-diene-1-carboxylate. Reaction R08166. No gene is listed for this step.
4) (1R,6R)-6-Hydroxy-2-succinylcyclohexa-2,4-diene-1-carboxylate <=> 2-Succinylbenzoate. 2-Succinylbenzoate + H2O <=> (1R,6R)-6-Hydroxy-2-succinylcyclohexa-2,4-diene-1-carboxylate (R04031, EC 4.2.1.113). Catalysed by o-succinylbenzoate synthase: menC (B737_3420), menC (B737_8421).
5) 2-Succinylbenzoate <=> 2-Succinylbenzoyl-CoA. ATP + 2-Succinylbenzoate + CoA <=> AMP + Diphosphate + 2-Succinylbenzoyl-CoA (R04030, EC 6.2.1.26). Catalysed by o-succinylbenzoate---CoA ligase: menE (B737_0507).
6) 2-Succinylbenzoyl-CoA <=> 1,4-Dihydroxy-2-naphthoyl-CoA. 2-Succinylbenzoyl-CoA <=> 1,4-Dihydroxy-2-naphthoyl-CoA + H2O (R07263, EC 4.1.3.36). Catalysed by naphthoate synthase: menB (B737_0508).
7) 1,4-Dihydroxy-2-naphthoyl-CoA <=> 1,4-Dihydroxy-2-naphthoate. Reaction R07262. No gene is listed for this step.
8) 1,4-Dihydroxy-2-naphthoate + all-trans-Polyprenyl diphosphate <=> Demethylmenaquinol. all-trans-Polyprenyl diphosphate + 1,4-Dihydroxy-2-naphthoate <=> Demethylmenaquinol + Diphosphate + CO2 (R10757, EC 2.5.1.74). Catalysed by 1,4-dihydroxy-2-naphthoate polyprenyltransferase: menA (B737_0505).
9) Demethylmenaquinol <=> Menaquinol. Demethylmenaquinol + S-Adenosyl-L-methionine <=> Menaquinol + S-Adenosyl-L-homocysteine (R09736, EC 2.1.1.163). Catalysed by demethylmenaquinone methyltransferase / 2-methoxy-6-polyprenyl-1,4-benzoquinol methylase: ubiE (B737_0517).

[Shikimate pathway, phosphoenolpyruvate + erythrose-4P => chorismate (module M00022, partly present)]
1) Phosphoenolpyruvate + D-Erythrose 4-phosphate <=> 2-Dehydro-3-deoxy-D-arabino-heptonate 7-phosphate. Phosphoenolpyruvate + D-Erythrose 4-phosphate + H2O <=> 2-Dehydro-3-deoxy-D-arabino-heptonate 7-phosphate + Orthophosphate (R01826, EC 2.5.1.54). Catalysed by 3-deoxy-7-phosphoheptulonate synthase: aroF (B737_2286), aroF (B737_2433).
2) 2-Dehydro-3-deoxy-D-arabino-heptonate 7-phosphate <=> 3-Dehydroquinate. 2-Dehydro-3-deoxy-D-arabino-heptonate 7-phosphate <=> 3-Dehydroquinate + Orthophosphate (R03083, EC 4.2.3.4). Catalysed by 3-dehydroquinate synthase: B737_2708.
3) 3-Dehydroquinate <=> 3-Dehydroshikimate. 3-Dehydroquinate <=> 3-Dehydroshikimate + H2O (R03084, EC 4.2.1.10). Catalysed by 3-dehydroquinate dehydratase II: B737_2709.
4) 3-Dehydroshikimate <=> Shikimate. Reaction R02413. No gene is listed for this step.
5) Shikimate <=> Shikimate 3-phosphate. ATP + Shikimate <=> ADP + Shikimate 3-phosphate (R02412, EC 2.7.1.71). Catalysed by shikimate kinase: aroK (B737_2707).
6) Shikimate 3-phosphate <=> 5-O-(1-Carboxyvinyl)-3-phosphoshikimate. Phosphoenolpyruvate + Shikimate 3-phosphate <=> Orthophosphate + 5-O-(1-Carboxyvinyl)-3-phosphoshikimate (R03460, EC 2.5.1.19). Catalysed by 3-phosphoshikimate 1-carboxyvinyltransferase: aroA (B737_7654).
7) 5-O-(1-Carboxyvinyl)-3-phosphoshikimate <=> Chorismate. 5-O-(1-Carboxyvinyl)-3-phosphoshikimate <=> Chorismate + Orthophosphate (R01714, EC 4.2.3.5). Catalysed by chorismate synthase: aroC (B737_2706).

[Tryptophan biosynthesis, chorismate => tryptophan (module M00023, partly present)]
1) Chorismate <=> Anthranilate. Chorismate + Ammonia <=> Anthranilate + Pyruvate + H2O (R00985, EC 4.1.3.27). Catalysed by anthranilate synthase component I: trpE (B737_2266). Alternatively: Chorismate + L-Glutamine <=> Anthranilate + Pyruvate + L-Glutamate (R00986, EC 4.1.3.27). Catalysed by anthranilate synthase component I: trpE.
2) Anthranilate <=> N-(5-Phospho-D-ribosyl)anthranilate. N-(5-Phospho-D-ribosyl)anthranilate + Diphosphate <=> Anthranilate + 5-Phospho-alpha-D-ribose 1-diphosphate (R01073, EC 2.4.2.18). Catalysed by anthranilate phosphoribosyltransferase: trpD (B737_2175).
3) N-(5-Phospho-D-ribosyl)anthranilate <=> 1-(2-Carboxyphenylamino)-1-deoxy-D-ribulose 5-phosphate (R03509, EC 5.3.1.24). Catalysed by phosphoribosyl isomerase A: hisA.
4) 1-(2-Carboxyphenylamino)-1-deoxy-D-ribulose 5-phosphate <=> Indoleglycerol phosphate. 1-(2-Carboxyphenylamino)-1-deoxy-D-ribulose 5-phosphate <=> Indoleglycerol phosphate + CO2 + H2O (R03508, EC 4.1.1.48). Catalysed by indole-3-glycerol phosphate synthase: trpC (B737_2268).
5) Indoleglycerol phosphate <=> L-Tryptophan. L-Serine + Indoleglycerol phosphate <=> L-Tryptophan + D-Glyceraldehyde 3-phosphate + H2O (R02722, EC 4.2.1.20). Catalysed by tryptophan synthase alpha chain: trpA (B737_2270); tryptophan synthase beta chain: trpB (B737_2269); tryptophan synthase beta chain: trpB (B737_6894).

[Riboflavin biosynthesis, plants and bacteria, GTP => riboflavin/FMN/FAD (module M00125, partly present)]
1) GTP <=> 2,5-Diamino-6-(5-phospho-D-ribosylamino)pyrimidin-4(3H)-one. GTP + 4 H2O <=> Formate + 2,5-Diamino-6-(5-phospho-D-ribosylamino)pyrimidin-4(3H)-one + 2 Orthophosphate (R00425, EC 3.5.4.25). Catalysed by GTP cyclohydrolase II: ribA (B737_3302), ribA (B737_5193), ribA (B737_8218), B737_8957; 3,4-dihydroxy 2-butanone 4-phosphate synthase / GTP cyclohydrolase II: ribA (B737_8218), ribA (B737_2746).
2) 2,5-Diamino-6-(5-phospho-D-ribosylamino)pyrimidin-4(3H)-one <=> 5-Amino-6-(5'-phosphoribosylamino)uracil. Reaction R03459. No gene is listed for this step.
3) 5-Amino-6-(5'-phosphoribosylamino)uracil <=> 5-Amino-6-(5'-phospho-D-ribitylamino)uracil. Reaction R03458. No gene is listed for this step.
4) 5-Amino-6-(5'-phospho-D-ribitylamino)uracil <=> 5-Amino-6-(1-D-ribitylamino)uracil. Reaction R07280. No gene is listed for this step.
5) New starting compound: D-Ribulose 5-phosphate <=> L-3,4-Dihydroxybutan-2-one 4-phosphate. D-Ribulose 5-phosphate <=> L-3,4-Dihydroxybutan-2-one 4-phosphate + Formate (R07281, EC 4.1.99.12). Catalysed by 3,4-dihydroxy 2-butanone 4-phosphate synthase / GTP cyclohydrolase II: ribA.
6) 5-Amino-6-(1-D-ribitylamino)uracil + L-3,4-Dihydroxybutan-2-one 4-phosphate <=> 6,7-Dimethyl-8-(D-ribityl)lumazine. 5-Amino-6-(1-D-ribitylamino)uracil + L-3,4-Dihydroxybutan-2-one 4-phosphate <=> 6,7-Dimethyl-8-(D-ribityl)lumazine + 2 H2O + Orthophosphate (R04457, EC 2.5.1.78). Catalysed by 6,7-dimethyl-8-ribityllumazine synthase: ribH (B737_2747).
7) 6,7-Dimethyl-8-(D-ribityl)lumazine <=> Riboflavin. 2 6,7-Dimethyl-8-(D-ribityl)lumazine <=> Riboflavin + 5-Amino-6-(1-D-ribitylamino)uracil (R00066, EC 2.5.1.9). Catalysed by riboflavin synthase: ribE (B737_2745).
8) Riboflavin <=> FMN. ATP + Riboflavin <=> ADP + FMN (R00549, EC 2.7.1.26). Catalysed by riboflavin kinase / FMN adenylyltransferase: B737_2488, B737_6231.
9) FMN <=> FAD. ATP + FMN <=> Diphosphate + FAD (R00161, EC 2.7.7.2). Catalysed by riboflavin kinase / FMN adenylyltransferase: B737_2488, B737_6231.

[Trehalose biosynthesis, D-glucose-1P => trehalose (module M00565, partly present)]
1) D-Glucose 1-phosphate <=> ADP-glucose. ATP + D-Glucose 1-phosphate <=> Diphosphate + ADP-glucose (R00948, EC 2.7.7.27). Catalysed by glucose-1-phosphate adenylyltransferase: glgC (B737_4408).
2) ADP-glucose <=> Amylose. Reaction R02421. No gene is listed for this step.
3) Amylose <=> Starch (R02110, EC 2.4.1.18). Catalysed by 1,4-alpha-glucan branching enzyme: glgB (B737_2572); 1,4-alpha-glucan branching enzyme: B737_1638.
4) Starch <=> Maltodextrin. Starch + n H2O <=> (n+1) Maltodextrin (R11261, EC 3.2.1.68). Catalysed by isoamylase: glgX (B737_2565), glgX (B737_2568), glgX (B737_3029).
5) Maltodextrin <=> 1-alpha-D-[(1->4)-alpha-D-Glucosyl](n-1)-alpha-D-glucopyranoside (R01824, EC 5.4.99.15). Catalysed by (1->4)-alpha-D-glucan 1-alpha-D-glucosylmutase: treY (B737_2566).
6) 1-alpha-D-[(1->4)-alpha-D-Glucosyl](n-1)-alpha-D-glucopyranoside <=> alpha,alpha-Trehalose. 1-alpha-D-[(1->4)-alpha-D-Glucosyl](n-1)-alpha-D-glucopyranoside + H2O <=> alpha,alpha-Trehalose + Maltodextrin (R11256, EC 3.2.1.141). Catalysed by maltooligosyltrehalose trehalohydrolase: B737_2567.

[Phenylalanine biosynthesis, chorismate => phenylpyruvate => phenylalanine (module M00024, partly present)]
1) Chorismate <=> Prephenate (R01715, EC 5.4.99.5). Catalysed by chorismate mutase: B737_0795, B737_1165.
2) Prephenate <=> Phenylpyruvate. Prephenate <=> Phenylpyruvate + H2O + CO2 (R01373, EC 4.2.1.51). Catalysed by prephenate dehydratase: pheA (B737_0178).
3) Phenylpyruvate <=> L-Phenylalanine. L-Phenylalanine + 2-Oxoglutarate <=> Phenylpyruvate + L-Glutamate (R00694, EC 2.6.1.9). Catalysed by histidinol-phosphate aminotransferase: hisC.

[Dihydrokalafungin biosynthesis, octaketide => dihydrokalafungin (module M00779, partly present)]
1) Octaketide bicyclic intermediate <=> (S)-Chiral alcohol. Octaketide bicyclic intermediate + NADPH + H+ <=> (S)-Chiral alcohol + NADP+ (R09306, EC 1.1.1.-). Catalysed by ketoreductase RED1: B737_6278.
2) (S)-Chiral alcohol <=> (S)-Hemiketal (R09307). Catalysed by ketoreductase RED1: B737_6278.
3) (S)-Hemiketal <=> (S)-DNPA. (S)-Hemiketal <=> (S)-DNPA + H2O (R09308, EC 4.2.1.-). Catalysed by ketoreductase RED1: B737_6278; dehydratase: B737_6565.
4) (S)-DNPA <=> 6-Deoxydihydrokalafungin. Reaction R06695. No gene is listed for this step.
5) 6-Deoxydihydrokalafungin => Dihydrokalafungin. Reaction R09314 then R05705 then R06696. No gene is listed for this step.

[dTDP-D-forosamine biosynthesis (module M00802, partly present)]
1) dTDP-4-oxo-6-deoxy-D-glucose <=> dTDP-3,4-dioxo-2,6-dideoxy-D-glucose. dTDP-4-oxo-6-deoxy-D-glucose <=> dTDP-3,4-dioxo-2,6-dideoxy-D-glucose + H2O (R05518, EC 4.2.1.159). Catalysed by dTDP-4-dehydro-6-deoxy-alpha-D-glucopyranose 2,3-dehydratase: B737_0644, B737_5337.
2) dTDP-3,4-dioxo-2,6-dideoxy-D-glucose <=> dTDP-4-oxo-2,6-dideoxy-D-glucose. dTDP-3,4-dioxo-2,6-dideoxy-D-glucose + NADPH + H+ <=> dTDP-4-oxo-2,6-dideoxy-D-glucose + NADP+ (R05526, EC 1.1.1.384). Catalysed by dTDP-3,4-didehydro-2,6-dideoxy-alpha-D-glucose 3-reductase: B737_0641, B737_5382.
